ATP-driven transport in an organism or community that the file does not name
Subsystem of draft (petemeng/metagenomics-best-practices), a genome-scale metabolic model of an organism or community that the file does not name. It holds 12 reactions and 11 genes.
The model file names no subsystems; reactions are grouped by the subsystem or pathway that their identifiers have in BiGG, VMH, KEGG or MetaCyc, so a group may be only a fragment of its pathway.

1. L-arginine transport via ABC system (ARGabc), EC 3.6.3.21
   L-Arginine [extracellular space] + ATP [cytosol] + H2O [cytosol] → ADP [cytosol] + L-Arginine [cytosol] + H+ [cytosol] + Phosphate [cytosol]
   Genes: SGB_016__k141_25469_63 or SGB_016__k141_25469_64
   Rhea 29879, 29880; MetaNetX MNXR95952

2. L-asparagine transport via ABC system (ASNabc)
   L-Asparagine [extracellular space] + ATP [cytosol] + H2O [cytosol] → ADP [cytosol] + L-Asparagine [cytosol] + H+ [cytosol] + Phosphate [cytosol]
   Genes: SGB_016__k141_25469_63 or SGB_016__k141_25469_64
   MetaNetX MNXR96065

3. Glycine transport via ABC system (GLYabc)
   ATP [cytosol] + Glycine [extracellular space] + H2O [cytosol] → ADP [cytosol] + Glycine [cytosol] + H+ [cytosol] + Phosphate [cytosol]
   Genes: SGB_016__k141_25469_63 or SGB_016__k141_25469_64
   MetaNetX MNXR100367

4. L-lysine transport via ABC system (LYSabc), EC 3.6.3.21
   ATP [cytosol] + H2O [cytosol] + L-Lysine [extracellular space] → ADP [cytosol] + H+ [cytosol] + L-Lysine [cytosol] + Phosphate [cytosol]
   Genes: SGB_016__k141_25469_63 or SGB_016__k141_25469_64
   Rhea 29887, 29888; MetaNetX MNXR101265

5. NAabc
   ATP [cytosol] + H2O [cytosol] + Sodium [extracellular space] → ADP [cytosol] + H+ [cytosol] + Sodium [cytosol] + Phosphate [cytosol]
   Genes: SGB_016__k141_1214_17 or SGB_016__k141_6108_16

6. PHEabc
   ATP [cytosol] + H2O [cytosol] + L-Phenylalanine [extracellular space] → ADP [cytosol] + H+ [cytosol] + L-Phenylalanine [cytosol] + Phosphate [cytosol]
   Genes: SGB_016__k141_25469_63 or SGB_016__k141_25469_64

7. Raffinose transport via ABC system (import) (RAFFabc)
   ATP [cytosol] + H2O [cytosol] + Raffinose [extracellular space] → ADP [cytosol] + H+ [cytosol] + Phosphate [cytosol] + Raffinose [cytosol]
   Genes: SGB_016__k141_21198_4 and SGB_016__k141_21198_8
   MetaNetX MNXR103417

8. L-serine transport via ABC system (SERabc)
   ATP [cytosol] + H2O [cytosol] + L-Serine [extracellular space] → ADP [cytosol] + H+ [cytosol] + Phosphate [cytosol] + L-Serine [cytosol]
   Genes: SGB_016__k141_25469_63 or SGB_016__k141_25469_64
   MetaNetX MNXR104351

9. TAGabc
   ATP [cytosol] + H2O [cytosol] + D-Tagaturonate [extracellular space] → ADP [cytosol] + 2 H+ [cytosol] + Phosphate [cytosol] + D-Tagaturonate [cytosol]

10. L-threonine transport via ABC system (THRabc)
   ATP [cytosol] + H2O [cytosol] + L-Threonine [extracellular space] → ADP [cytosol] + H+ [cytosol] + Phosphate [cytosol] + L-Threonine [cytosol]
   Genes: SGB_016__k141_25469_63 or SGB_016__k141_25469_64 or (SGB_016__k141_14488_9 and SGB_016__k141_3460_38 and SGB_016__k141_3460_39 and SGB_016__k141_3460_40 and SGB_016__k141_3460_41)
   MetaNetX MNXR104849

11. TRPabc
   ATP [cytosol] + H2O [cytosol] + L-Tryptophan [extracellular space] → ADP [cytosol] + H+ [cytosol] + Phosphate [cytosol] + L-Tryptophan [cytosol]
   Genes: SGB_016__k141_25469_63 or SGB_016__k141_25469_64

12. TYRabc
   ATP [cytosol] + H2O [cytosol] + L-Tyrosine [extracellular space] → ADP [cytosol] + H+ [cytosol] + Phosphate [cytosol] + L-Tyrosine [cytosol]
   Genes: SGB_016__k141_25469_63 or SGB_016__k141_25469_64